426430.24 (emmamglass/PATHGENN): Drug metabolism - cytochrome P450
Organism: Staphylococcus aureus subsp. aureus str. Newman
4 reactions and 5 genes.
The model file names no subsystems; reactions are grouped by the subsystem or pathway that their identifiers have in BiGG, VMH, KEGG or MetaCyc, so a group may be only a fragment of its pathway.
The model names genes by KEGG entries, such as abs:AZOBR_p1130155. These are probably homologs, not this organism's own genes.

- Aldophosphamide + GSH <-> 4-Glutathionyl cyclophosphamide + H2O in the cytosol. 4-Glutathionyl Cyclophosphamide Hydrolase (EC 2.5.1.18), encoded by abs:AZOBR_p1130155 or sas:SAS0873.
- 2-Phenyl-1,3-propanediol monocarbamate + NAD <-> 3-Carbamoyl-2-phenylpropionaldehyde + NADH + H+ in the cytosol. 2-phenyl-1,3-propanediol monocarbamate:NAD+ oxidoreductase (EC 1.1.1.1), encoded by ene:ENT_01630 or reh:H16_B1699 or sah:SaurJH1_0643.
- 4-Hydroxy-5-phenyltetrahydro-1,3-oxazin-2-one + NAD -> 5-Phenyl-1,3-oxazinane-2,4-dione + NADH + H+ in the cytosol. 4-hydroxy-5-phenyltetrahydro-1,3-oxazin-2-one:NAD+ oxidoreductase (EC 1.1.1.1), encoded by ene:ENT_01630 or reh:H16_B1699 or sah:SaurJH1_0643.
- NADH + H+ + Aldophosphamide <-> Alcophosphamide + NAD in the cytosol. alcophosphamide:NAD+ oxidoreductase (EC 1.1.1.1), encoded by ene:ENT_01630 or reh:H16_B1699 or sah:SaurJH1_0643.